Murein Biosynthesis in an organism or community that the file does not name
Subsystem of SRR9275185.asm1 (Gibbons-Lab/2021_microbiome_course_data), a genome-scale metabolic model of an organism or community that the file does not name. It holds 5 reactions and 4 genes.
The model file names no subsystems; reactions are grouped by the subsystem or pathway that their identifiers have in BiGG, VMH, KEGG or MetaCyc, so a group may be only a fragment of its pathway.

1. Murein D,D-carboxypeptidase (murein5p3p) (periplasm) (MDDCP5pp), EC 3.4.16.4
   H2O + Two linked disacharide pentapeptide and tripeptide murein units (uncrosslinked, middle of chain) -> D-Alanine + Two linked disacharide tetrapeptide and tripeptide murein units (uncrosslinked, middle of chain)  (periplasm)

2. Murein polymerizing transglycosylase (MPTG)
   2 Undecaprenyl-diphospho-N-acetylmuramoyl-(N-acetylglucosamine)-L-ala-D-glu-meso-2,6-diaminopimeloyl-D-ala-D-ala [cytosol] -> 2 H+ [cytosol] + Two linked disacharide pentapeptide murein units (uncrosslinked, middle of chain) [periplasm] + 2 Undecaprenyl diphosphate [cytosol]
   Genes: k141_54_23 or k141_55_152 or k141_55_157 or (k141_54_23 and k141_55_152)

3. Murein crosslinking transpeptidase 1A:(A2pm->D-ala) (periplasm) (MCTP1App)
   Two linked disacharide pentapeptide murein units (uncrosslinked, middle of chain) -> D-Alanine + Two disacharide linked murein units, pentapeptide crosslinked tetrapeptide (A2pm->D-ala) (middle of chain)  (periplasm)
   Genes: k141_54_23 or k141_55_157 or k141_9_18 or (k141_55_157 and k141_9_18) or (k141_54_23 and k141_55_157 and k141_9_18)

4. Murein L,D-carboxypeptidase (murein5px4p) (periplasm) (MLDCP1App), EC 3.4.17.13
   H2O + Two disacharide linked murein units, pentapeptide crosslinked tetrapeptide (A2pm->D-ala) (middle of chain) -> D-Alanyl-D-alanine + Two disacharide linked murein units, tripeptide crosslinked tetrapeptide (A2pm->D-ala) (middle of chain)  (periplasm)

5. Murein crosslinking transpeptidase 1B:(A2pm->A2pm) (periplasm) (MCTP1Bpp)
   Two linked disacharide pentapeptide murein units (uncrosslinked, middle of chain) -> D-Alanyl-D-alanine + Two disacharide linked murein units, pentapeptide corsslinked tripeptide (A2pm->A2pm) (middle of chain)  (periplasm)
   Genes: k141_54_23

Genes: k141_54_23, k141_55_157, k141_9_18, k141_55_152